Biosynthesis of secondary metabolites in Yarrowia lipolytica (part 6 of 7)
Subsystem of v4.1.2 (JBiaggi/GECKO), a genome-scale metabolic model of Yarrowia lipolytica. It holds 697 reactions and 246 genes.

517. squalene epoxidase (NADP), EC 1.14.14.17
   31.5318 prot_Q6C5R8 [cytoplasm] + H+ [endoplasmic reticulum] + NADPH [endoplasmic reticulum] + oxygen [endoplasmic reticulum] + squalene [endoplasmic reticulum] → (S)-2,3-epoxysqualene [endoplasmic reticulum] + H2O [endoplasmic reticulum] + NADP(+) [endoplasmic reticulum]
   Genes: YALI0E15730g
   Evidence: PMID 10622712
   Note: Reaction included due to orthology and bidirectional BLAST with S. cerevisiae gene, added by getModelFromHomology

518. tetrahydrofolate aminomethyltransferase, EC 1.4.4.2, 1.8.1.4, 2.1.2.10
   0.0135923 prot_Q6C340 [cytoplasm] + 0.00588184 prot_Q6C7J7 [cytoplasm] + 0.0164022 prot_Q6C8C6 [cytoplasm] + 0.0335583 prot_Q6CHE0 [cytoplasm] + 5,10-methenyl-THF [mitochondrion] + H2O [mitochondrion] → 5-formyltetrahydrofolic acid [mitochondrion] + H+ [mitochondrion]
   Genes: YALI0E00242g and YALI0F02849g and YALI0D20768g and YALI0A09856g
   Note: Reaction included due to orthology and bidirectional BLAST with S. cerevisiae gene, added by getModelFromHomology, manual curated grRules

519. trans-pentaprenyltranstransferase, EC 2.5.1.-
   26.8281 prot_Q6CBH3 [cytoplasm] + isopentenyl diphosphate [mitochondrion] + pentaprenyl diphosphate [mitochondrion] → diphosphate [mitochondrion] + hexaprenyl diphosphate [mitochondrion]
   Genes: YALI0C18755g
   Evidence: PMID 2198286
   Note: Reaction included due to orthology and bidirectional BLAST with S. cerevisiae gene, added by getModelFromHomology

520. hydroxybenzoate octaprenyltransferase, EC 2.5.1.39
   1608.74 prot_Q6C2S2 [cytoplasm] + 4-hydroxybenzoate [mitochondrion] + hexaprenyl diphosphate [mitochondrion] → 3-hexaprenyl-4-hydroxybenzoic acid [mitochondrion] + diphosphate [mitochondrion]
   Genes: YALI0F05610g
   Note: Reaction included due to orthology and bidirectional BLAST with S. cerevisiae gene, added by getModelFromHomology

521. elongase I (3-oxotetradecanoyl-CoA), EC 2.3.1.199
   27.9977 prot_Q6CDY7 [cytoplasm] + lauroyl-CoA [endoplasmic reticulum membrane] + malonyl-CoA [endoplasmic reticulum membrane] + H+ [endoplasmic reticulum membrane] → CO2 [endoplasmic reticulum membrane] + CoA [endoplasmic reticulum membrane] + 3-oxotetradecanoyl-CoA [endoplasmic reticulum membrane]
   Genes: YALI0B20196g
   Evidence: PMID 22345606
   Note: Reaction included due to bidirectional BLAST with S. cerevisiae gene, added by getModelFromHomology

522. B-ketoacyl-CoA reductase ((S)-3-hydroxytetradecanoyl-CoA), EC 1.1.1.330
   0.417887 prot_Q6CHP1 [cytoplasm] + H+ [endoplasmic reticulum membrane] + 3-oxotetradecanoyl-CoA [endoplasmic reticulum membrane] + NADPH [endoplasmic reticulum membrane] → NADP(+) [endoplasmic reticulum membrane] + (S)-3-hydroxytetradecanoyl-CoA [endoplasmic reticulum membrane]
   Genes: YALI0A06787g
   Evidence: PMID 22345606
   Note: Reaction included due to orthology and bidirectional BLAST with S. cerevisiae gene, added by getModelFromHomology

523. B-hydroxyacyl-CoA dehydratase (trans-tetradec-2-enoyl-CoA), EC 4.2.1.134
   5.32277 prot_Q6C203 [cytoplasm] + (S)-3-hydroxytetradecanoyl-CoA [endoplasmic reticulum membrane] → H2O [endoplasmic reticulum membrane] + trans-tetradec-2-enoyl-CoA [endoplasmic reticulum membrane]
   Genes: YALI0F11935g
   Evidence: PMID 22345606
   Note: Reaction included due to orthology with S. cerevisiae gene, added by getModelFromHomology

524. B-hydroxyacyl-CoA dehydratase (trans-tetradec-2-enoyl-CoA) (reversible), EC 4.2.1.134
   6.02777 prot_Q6C203 [cytoplasm] + H2O [endoplasmic reticulum membrane] + trans-tetradec-2-enoyl-CoA [endoplasmic reticulum membrane] → (S)-3-hydroxytetradecanoyl-CoA [endoplasmic reticulum membrane]
   Genes: YALI0F11935g
   Evidence: PMID 22345606
   Note: Reaction included due to orthology with S. cerevisiae gene, added by getModelFromHomology

525. trans-2-enoyl-CoA reductase (n-C14:0CoA), EC 1.3.1.93
   69.9179 prot_Q6CHU1 [cytoplasm] + H+ [endoplasmic reticulum membrane] + NADPH [endoplasmic reticulum membrane] + trans-tetradec-2-enoyl-CoA [endoplasmic reticulum membrane] → myristoyl-CoA [endoplasmic reticulum membrane] + NADP(+) [endoplasmic reticulum membrane]
   Genes: YALI0A04983g
   Evidence: PMID 22345606
   Note: Reaction included due to orthology with S. cerevisiae gene, added by getModelFromHomology

526. elongase I (3-oxopalmitoyl-CoA), EC 2.3.1.199
   28.3258 prot_Q6CDY7 [cytoplasm] + malonyl-CoA [endoplasmic reticulum membrane] + H+ [endoplasmic reticulum membrane] + myristoyl-CoA [endoplasmic reticulum membrane] → CO2 [endoplasmic reticulum membrane] + CoA [endoplasmic reticulum membrane] + 3-oxopalmitoyl-CoA [endoplasmic reticulum membrane]
   Genes: YALI0B20196g
   Evidence: PMID 22345606
   Note: Reaction included due to bidirectional BLAST with S. cerevisiae gene, added by getModelFromHomology

527. B-ketoacyl-CoA reductase ((S)-3-hydroxypalmitoyl-CoA), EC 1.1.1.330
   0.439546 prot_Q6CHP1 [cytoplasm] + H+ [endoplasmic reticulum membrane] + 3-oxopalmitoyl-CoA [endoplasmic reticulum membrane] + NADPH [endoplasmic reticulum membrane] → NADP(+) [endoplasmic reticulum membrane] + (S)-3-hydroxypalmitoyl-CoA [endoplasmic reticulum membrane]
   Genes: YALI0A06787g
   Evidence: PMID 22345606
   Note: Reaction included due to orthology and bidirectional BLAST with S. cerevisiae gene, added by getModelFromHomology

528. B-hydroxyacyl-CoA dehydratase (trans-hexadec-2-enoyl-CoA), EC 4.2.1.134
   5.24684 prot_Q6C203 [cytoplasm] + (S)-3-hydroxypalmitoyl-CoA [endoplasmic reticulum membrane] → H2O [endoplasmic reticulum membrane] + trans-hexadec-2-enoyl-CoA [endoplasmic reticulum membrane]
   Genes: YALI0F11935g
   Evidence: PMID 22345606
   Note: Reaction included due to orthology with S. cerevisiae gene, added by getModelFromHomology

529. B-hydroxyacyl-CoA dehydratase (trans-hexadec-2-enoyl-CoA) (reversible), EC 4.2.1.134
   5.88678 prot_Q6C203 [cytoplasm] + H2O [endoplasmic reticulum membrane] + trans-hexadec-2-enoyl-CoA [endoplasmic reticulum membrane] → (S)-3-hydroxypalmitoyl-CoA [endoplasmic reticulum membrane]
   Genes: YALI0F11935g
   Evidence: PMID 22345606
   Note: Reaction included due to orthology with S. cerevisiae gene, added by getModelFromHomology

530. trans-2-enoyl-CoA reductase (n-C16:0CoA), EC 1.3.1.93
   69.778 prot_Q6CHU1 [cytoplasm] + H+ [endoplasmic reticulum membrane] + NADPH [endoplasmic reticulum membrane] + trans-hexadec-2-enoyl-CoA [endoplasmic reticulum membrane] → palmitoyl-CoA [endoplasmic reticulum membrane] + NADP(+) [endoplasmic reticulum membrane]
   Genes: YALI0A04983g
   Evidence: PMID 22345606
   Note: Reaction included due to orthology with S. cerevisiae gene, added by getModelFromHomology

531. elongase II (3-oxooctadecanoyl-CoA), EC 2.3.1.199
   28.6379 prot_Q6CDY7 [cytoplasm] + malonyl-CoA [endoplasmic reticulum membrane] + H+ [endoplasmic reticulum membrane] + palmitoyl-CoA [endoplasmic reticulum membrane] → CO2 [endoplasmic reticulum membrane] + CoA [endoplasmic reticulum membrane] + 3-oxooctadecanoyl-CoA [endoplasmic reticulum membrane]
   Genes: YALI0B20196g
   Evidence: PMID 22345606
   Note: Reaction included due to bidirectional BLAST with S. cerevisiae gene, added by getModelFromHomology

532. B-ketoacyl-CoA reductase (3-hydroxyoctadecanoyl-CoA), EC 1.1.1.330
   0.460274 prot_Q6CHP1 [cytoplasm] + H+ [endoplasmic reticulum membrane] + 3-oxooctadecanoyl-CoA [endoplasmic reticulum membrane] + NADPH [endoplasmic reticulum membrane] → NADP(+) [endoplasmic reticulum membrane] + 3-hydroxyoctadecanoyl-CoA [endoplasmic reticulum membrane]
   Genes: YALI0A06787g
   Evidence: PMID 22345606
   Note: Reaction included due to orthology and bidirectional BLAST with S. cerevisiae gene, added by getModelFromHomology

533. B-hydroxyacyl-CoA dehydratase (trans-octadec-2-enoyl-CoA), EC 4.2.1.134
   5.17905 prot_Q6C203 [cytoplasm] + 3-hydroxyoctadecanoyl-CoA [endoplasmic reticulum membrane] → H2O [endoplasmic reticulum membrane] + trans-octadec-2-enoyl-CoA [endoplasmic reticulum membrane]
   Genes: YALI0F11935g
   Evidence: PMID 22345606
   Note: Reaction included due to orthology with S. cerevisiae gene, added by getModelFromHomology

534. B-hydroxyacyl-CoA dehydratase (trans-octadec-2-enoyl-CoA) (reversible), EC 4.2.1.134
   5.78704 prot_Q6C203 [cytoplasm] + H2O [endoplasmic reticulum membrane] + trans-octadec-2-enoyl-CoA [endoplasmic reticulum membrane] → 3-hydroxyoctadecanoyl-CoA [endoplasmic reticulum membrane]
   Genes: YALI0F11935g
   Evidence: PMID 22345606
   Note: Reaction included due to orthology with S. cerevisiae gene, added by getModelFromHomology

535. trans-2-enoyl-CoA reductase (n-C18:0CoA), EC 1.3.1.93
   69.6386 prot_Q6CHU1 [cytoplasm] + H+ [endoplasmic reticulum membrane] + NADPH [endoplasmic reticulum membrane] + trans-octadec-2-enoyl-CoA [endoplasmic reticulum membrane] → stearoyl-CoA [endoplasmic reticulum membrane] + NADP(+) [endoplasmic reticulum membrane]
   Genes: YALI0A04983g
   Evidence: PMID 22345606
   Note: Reaction included due to orthology with S. cerevisiae gene, added by getModelFromHomology

536. elongase II or III (3-oxoicosanoyl-CoA), EC 2.3.1.199
   28.9812 prot_Q6CDY7 [cytoplasm] + malonyl-CoA [endoplasmic reticulum membrane] + H+ [endoplasmic reticulum membrane] + stearoyl-CoA [endoplasmic reticulum membrane] → CO2 [endoplasmic reticulum membrane] + CoA [endoplasmic reticulum membrane] + 3-oxoicosanoyl-CoA [endoplasmic reticulum membrane]
   Genes: YALI0B20196g
   Evidence: PMID 22345606
   Note: Reaction included due to orthology and bidirectional BLAST with S. cerevisiae gene, added by getModelFromHomology

537. B-ketoacyl-CoA reductase (3-hydroxyicosanoyl-CoA), EC 1.1.1.330
   0.480104 prot_Q6CHP1 [cytoplasm] + H+ [endoplasmic reticulum membrane] + 3-oxoicosanoyl-CoA [endoplasmic reticulum membrane] + NADPH [endoplasmic reticulum membrane] → NADP(+) [endoplasmic reticulum membrane] + 3-hydroxyicosanoyl-CoA [endoplasmic reticulum membrane]
   Genes: YALI0A06787g
   Evidence: PMID 22345606
   Note: Reaction included due to orthology and bidirectional BLAST with S. cerevisiae gene, added by getModelFromHomology

538. B-hydroxyacyl-CoA dehydratase (trans-icos-2-enoyl-CoA), EC 4.2.1.134
   5.12827 prot_Q6C203 [cytoplasm] + 3-hydroxyicosanoyl-CoA [endoplasmic reticulum membrane] → H2O [endoplasmic reticulum membrane] + trans-icos-2-enoyl-CoA [endoplasmic reticulum membrane]
   Genes: YALI0F11935g
   Evidence: PMID 22345606
   Note: Reaction included due to orthology with S. cerevisiae gene, added by getModelFromHomology

539. B-hydroxyacyl-CoA dehydratase (trans-icos-2-enoyl-CoA) (reversible), EC 4.2.1.134
   0.0586375 prot_Q6C203 [cytoplasm] + H2O [endoplasmic reticulum membrane] + trans-icos-2-enoyl-CoA [endoplasmic reticulum membrane] → 3-hydroxyicosanoyl-CoA [endoplasmic reticulum membrane]
   Genes: YALI0F11935g
   Evidence: PMID 22345606
   Note: Reaction included due to orthology with S. cerevisiae gene, added by getModelFromHomology

540. trans-2-enoyl-CoA reductase (n-C20:0CoA), EC 1.3.1.93
   0.271681 prot_Q6CHU1 [cytoplasm] + H+ [endoplasmic reticulum membrane] + NADPH [endoplasmic reticulum membrane] + trans-icos-2-enoyl-CoA [endoplasmic reticulum membrane] → icosanoyl-CoA [endoplasmic reticulum membrane] + NADP(+) [endoplasmic reticulum membrane]
   Genes: YALI0A04983g
   Evidence: PMID 22345606
   Note: Reaction included due to orthology with S. cerevisiae gene, added by getModelFromHomology

541. elongase II or III (3-oxodocosanoyl-CoA), EC 2.3.1.199
   29.3743 prot_Q6CDY7 [cytoplasm] + malonyl-CoA [endoplasmic reticulum membrane] + H+ [endoplasmic reticulum membrane] + icosanoyl-CoA [endoplasmic reticulum membrane] → CO2 [endoplasmic reticulum membrane] + CoA [endoplasmic reticulum membrane] + 3-oxodocosanoyl-CoA [endoplasmic reticulum membrane]
   Genes: YALI0B20196g
   Evidence: PMID 22345606
   Note: Reaction included due to orthology and bidirectional BLAST with S. cerevisiae gene, added by getModelFromHomology

542. B-ketoacyl-CoA reductase (3-hydroxydocosanoyl-CoA), EC 1.1.1.330
   0.49908 prot_Q6CHP1 [cytoplasm] + H+ [endoplasmic reticulum membrane] + 3-oxodocosanoyl-CoA [endoplasmic reticulum membrane] + NADPH [endoplasmic reticulum membrane] → NADP(+) [endoplasmic reticulum membrane] + 3-hydroxydocosanoyl-CoA [endoplasmic reticulum membrane]
   Genes: YALI0A06787g
   Evidence: PMID 22345606
   Note: Reaction included due to orthology and bidirectional BLAST with S. cerevisiae gene, added by getModelFromHomology

543. B-hydroxyacyl-CoA dehydratase (trans-docos-2-enoyl-CoA), EC 4.2.1.134
   5.08387 prot_Q6C203 [cytoplasm] + 3-hydroxydocosanoyl-CoA [endoplasmic reticulum membrane] → H2O [endoplasmic reticulum membrane] + trans-docos-2-enoyl-CoA [endoplasmic reticulum membrane]
   Genes: YALI0F11935g
   Evidence: PMID 22345606
   Note: Reaction included due to orthology with S. cerevisiae gene, added by getModelFromHomology

544. B-hydroxyacyl-CoA dehydratase (trans-docos-2-enoyl-CoA) (reversible), EC 4.2.1.134
   6.48121 prot_Q6C203 [cytoplasm] + H2O [endoplasmic reticulum membrane] + trans-docos-2-enoyl-CoA [endoplasmic reticulum membrane] → 3-hydroxydocosanoyl-CoA [endoplasmic reticulum membrane]
   Genes: YALI0F11935g
   Evidence: PMID 22345606
   Note: Reaction included due to orthology with S. cerevisiae gene, added by getModelFromHomology

545. trans-2-enoyl-CoA reductase (n-C22:0CoA), EC 1.3.1.93
   62.8212 prot_Q6CHU1 [cytoplasm] + H+ [endoplasmic reticulum membrane] + NADPH [endoplasmic reticulum membrane] + trans-docos-2-enoyl-CoA [endoplasmic reticulum membrane] → docosanoyl-CoA [endoplasmic reticulum membrane] + NADP(+) [endoplasmic reticulum membrane]
   Genes: YALI0A04983g
   Evidence: PMID 22345606
   Note: Reaction included due to orthology with S. cerevisiae gene, added by getModelFromHomology

546. elongase II or III (3-oxotetracosanoyl-CoA), EC 2.3.1.199
   29.7356 prot_Q6CDY7 [cytoplasm] + malonyl-CoA [endoplasmic reticulum membrane] + H+ [endoplasmic reticulum membrane] + docosanoyl-CoA [endoplasmic reticulum membrane] → CO2 [endoplasmic reticulum membrane] + CoA [endoplasmic reticulum membrane] + 3-oxotetracosanoyl-CoA [endoplasmic reticulum membrane]
   Genes: YALI0B20196g
   Evidence: PMID 22345606
   Note: Reaction included due to orthology and bidirectional BLAST with S. cerevisiae gene, added by getModelFromHomology

547. B-ketoacyl-CoA reductase (3-hydroxytetracosanoyl-CoA), EC 1.1.1.330
   0.51724 prot_Q6CHP1 [cytoplasm] + H+ [endoplasmic reticulum membrane] + 3-oxotetracosanoyl-CoA [endoplasmic reticulum membrane] + NADPH [endoplasmic reticulum membrane] → NADP(+) [endoplasmic reticulum membrane] + 3-hydroxytetracosanoyl-CoA [endoplasmic reticulum membrane]
   Genes: YALI0A06787g
   Evidence: PMID 22345606
   Note: Reaction included due to orthology and bidirectional BLAST with S. cerevisiae gene, added by getModelFromHomology

548. B-hydroxyacyl-CoA dehydratase (trans-tetracos-2-enoyl-CoA), EC 4.2.1.134
   5.04328 prot_Q6C203 [cytoplasm] + 3-hydroxytetracosanoyl-CoA [endoplasmic reticulum membrane] → H2O [endoplasmic reticulum membrane] + trans-tetracos-2-enoyl-CoA [endoplasmic reticulum membrane]
   Genes: YALI0F11935g
   Evidence: PMID 22345606
   Note: Reaction included due to orthology with S. cerevisiae gene, added by getModelFromHomology

549. B-hydroxyacyl-CoA dehydratase (trans-tetracos-2-enoyl-CoA) (reversible), EC 4.2.1.134
   0.0586375 prot_Q6C203 [cytoplasm] + H2O [endoplasmic reticulum membrane] + trans-tetracos-2-enoyl-CoA [endoplasmic reticulum membrane] → 3-hydroxytetracosanoyl-CoA [endoplasmic reticulum membrane]
   Genes: YALI0F11935g
   Evidence: PMID 22345606
   Note: Reaction included due to orthology with S. cerevisiae gene, added by getModelFromHomology

550. trans-2-enoyl-CoA reductase (n-C24:0CoA), EC 1.3.1.93
   0.271681 prot_Q6CHU1 [cytoplasm] + H+ [endoplasmic reticulum membrane] + NADPH [endoplasmic reticulum membrane] + trans-tetracos-2-enoyl-CoA [endoplasmic reticulum membrane] → tetracosanoyl-CoA [endoplasmic reticulum membrane] + NADP(+) [endoplasmic reticulum membrane]
   Genes: YALI0A04983g
   Evidence: PMID 22345606
   Note: Reaction included due to orthology with S. cerevisiae gene, added by getModelFromHomology

551. elongase III (3-oxohexacosanoyl-CoA), EC 2.3.1.199
   30.0797 prot_Q6CDY7 [cytoplasm] + malonyl-CoA [endoplasmic reticulum membrane] + H+ [endoplasmic reticulum membrane] + tetracosanoyl-CoA [endoplasmic reticulum membrane] → CO2 [endoplasmic reticulum membrane] + CoA [endoplasmic reticulum membrane] + 3-oxohexacosanoyl-CoA [endoplasmic reticulum membrane]
   Genes: YALI0B20196g
   Evidence: PMID 22345606
   Note: Reaction included due to orthology and bidirectional BLAST with S. cerevisiae gene, added by getModelFromHomology

552. B-ketoacyl-CoA reductase ((S)-3-hydroxyhexacosanoyl-CoA), EC 1.1.1.330
   0.534626 prot_Q6CHP1 [cytoplasm] + H+ [endoplasmic reticulum membrane] + 3-oxohexacosanoyl-CoA [endoplasmic reticulum membrane] + NADPH [endoplasmic reticulum membrane] → NADP(+) [endoplasmic reticulum membrane] + (S)-3-hydroxyhexacosanoyl-CoA [endoplasmic reticulum membrane]
   Genes: YALI0A06787g
   Evidence: PMID 22345606
   Note: Reaction included due to orthology and bidirectional BLAST with S. cerevisiae gene, added by getModelFromHomology

553. B-hydroxyacyl-CoA dehydratase (trans-hexacos-2-enoyl-CoA), EC 4.2.1.134
   5.00931 prot_Q6C203 [cytoplasm] + (S)-3-hydroxyhexacosanoyl-CoA [endoplasmic reticulum membrane] → H2O [endoplasmic reticulum membrane] + trans-hexacos-2-enoyl-CoA [endoplasmic reticulum membrane]
   Genes: YALI0F11935g
   Evidence: PMID 22345606
   Note: Reaction included due to orthology with S. cerevisiae gene, added by getModelFromHomology

554. B-hydroxyacyl-CoA dehydratase (trans-hexacos-2-enoyl-CoA) (reversible), EC 4.2.1.134
   5.50078 prot_Q6C203 [cytoplasm] + H2O [endoplasmic reticulum membrane] + trans-hexacos-2-enoyl-CoA [endoplasmic reticulum membrane] → (S)-3-hydroxyhexacosanoyl-CoA [endoplasmic reticulum membrane]
   Genes: YALI0F11935g
   Evidence: PMID 22345606
   Note: Reaction included due to orthology with S. cerevisiae gene, added by getModelFromHomology

555. trans-2-enoyl-CoA reductase (n-C26:0CoA), EC 1.3.1.93
   70.5784 prot_Q6CHU1 [cytoplasm] + H+ [endoplasmic reticulum membrane] + NADPH [endoplasmic reticulum membrane] + trans-hexacos-2-enoyl-CoA [endoplasmic reticulum membrane] → NADP(+) [endoplasmic reticulum membrane] + hexacosanoyl-CoA [endoplasmic reticulum membrane]
   Genes: YALI0A04983g
   Evidence: PMID 22345606
   Note: Reaction included due to orthology with S. cerevisiae gene, added by getModelFromHomology

556. peroxisomal acyl-CoA thioesterase (16:1), EC 3.1.2.2
   2.20784 prot_Q6C1N6 [cytoplasm] + H2O [peroxisome] + palmitoleoyl-CoA [peroxisome] → CoA [peroxisome] + H+ [peroxisome] + palmitoleate [peroxisome]
   Genes: YALI0F14729g
   Evidence: PMID 16490786
   Note: Reaction included due to orthology with S. cerevisiae gene, added by getModelFromHomology

557. peroxisomal acyl-CoA thioesterase (18:1), EC 3.1.2.2
   2.22484 prot_Q6C1N6 [cytoplasm] + H2O [peroxisome] + oleoyl-CoA [peroxisome] → CoA [peroxisome] + H+ [peroxisome] + oleate [peroxisome]
   Genes: YALI0F14729g
   Evidence: PMID 16490786
   Note: Reaction included due to orthology with S. cerevisiae gene, added by getModelFromHomology

558. acyl-CoA oxidase (palmitoleoyl-CoA), EC 1.3.3.6
   2.49909 prot_O74934 [cytoplasm] + oxygen [peroxisome] + palmitoleoyl-CoA [peroxisome] → hydrogen peroxide [peroxisome] + trans-2,cis-9-hexadecadienoyl-CoA [peroxisome]
   Genes: YALI0E32835g
   Evidence: PMID 12697341
   Note: POX2, POX4, POX5

559. acyl-CoA oxidase (palmitoleoyl-CoA), EC 1.3.3.6
   2.50977 prot_Q6C6T0 [cytoplasm] + oxygen [peroxisome] + palmitoleoyl-CoA [peroxisome] → hydrogen peroxide [peroxisome] + trans-2,cis-9-hexadecadienoyl-CoA [peroxisome]
   Genes: YALI0E06567g
   Evidence: PMID 12697341
   Note: POX2, POX4, POX5

560. acyl-CoA oxidase (palmitoleoyl-CoA), EC 1.3.3.6
   2.52264 prot_O74936 [cytoplasm] + oxygen [peroxisome] + palmitoleoyl-CoA [peroxisome] → hydrogen peroxide [peroxisome] + trans-2,cis-9-hexadecadienoyl-CoA [peroxisome]
   Genes: YALI0D24750g
   Evidence: PMID 12697341
   Note: POX2, POX4, POX5

561. acyl-CoA oxidase (palmitoleoyl-CoA), EC 1.3.3.6
   2.53363 prot_F2Z630 [cytoplasm] + oxygen [peroxisome] + palmitoleoyl-CoA [peroxisome] → hydrogen peroxide [peroxisome] + trans-2,cis-9-hexadecadienoyl-CoA [peroxisome]
   Genes: YALI0C23859g
   Evidence: PMID 12697341
   Note: POX2, POX4, POX5

562. acyl-CoA oxidase (palmitoleoyl-CoA), EC 1.3.3.6
   2.56409 prot_F2Z627 [cytoplasm] + oxygen [peroxisome] + palmitoleoyl-CoA [peroxisome] → hydrogen peroxide [peroxisome] + trans-2,cis-9-hexadecadienoyl-CoA [peroxisome]
   Genes: YALI0E27654g
   Evidence: PMID 12697341
   Note: POX2, POX4, POX5

563. acyl-CoA oxidase (palmitoleoyl-CoA), EC 1.3.3.6
   2.54466 prot_O74935 [cytoplasm] + oxygen [peroxisome] + palmitoleoyl-CoA [peroxisome] → hydrogen peroxide [peroxisome] + trans-2,cis-9-hexadecadienoyl-CoA [peroxisome]
   Genes: YALI0F10857g
   Evidence: PMID 12697341
   Note: POX2, POX4, POX5

564. acyl-CoA oxidase (oleoyl-CoA), EC 1.3.3.6
   2.49909 prot_O74934 [cytoplasm] + oleoyl-CoA [peroxisome] + oxygen [peroxisome] → hydrogen peroxide [peroxisome] + trans-2,cis-9-octadecadienoyl-CoA [peroxisome]
   Genes: YALI0E32835g
   Evidence: PMID 12697341
   Note: POX2, POX4, POX5

565. acyl-CoA oxidase (oleoyl-CoA), EC 1.3.3.6
   2.50977 prot_Q6C6T0 [cytoplasm] + oleoyl-CoA [peroxisome] + oxygen [peroxisome] → hydrogen peroxide [peroxisome] + trans-2,cis-9-octadecadienoyl-CoA [peroxisome]
   Genes: YALI0E06567g
   Evidence: PMID 12697341
   Note: POX2, POX4, POX5

566. acyl-CoA oxidase (oleoyl-CoA), EC 1.3.3.6
   2.52264 prot_O74936 [cytoplasm] + oleoyl-CoA [peroxisome] + oxygen [peroxisome] → hydrogen peroxide [peroxisome] + trans-2,cis-9-octadecadienoyl-CoA [peroxisome]
   Genes: YALI0D24750g
   Evidence: PMID 12697341
   Note: POX2, POX4, POX5

567. acyl-CoA oxidase (oleoyl-CoA), EC 1.3.3.6
   2.53363 prot_F2Z630 [cytoplasm] + oleoyl-CoA [peroxisome] + oxygen [peroxisome] → hydrogen peroxide [peroxisome] + trans-2,cis-9-octadecadienoyl-CoA [peroxisome]
   Genes: YALI0C23859g
   Evidence: PMID 12697341
   Note: POX2, POX4, POX5

568. acyl-CoA oxidase (oleoyl-CoA), EC 1.3.3.6
   2.56409 prot_F2Z627 [cytoplasm] + oleoyl-CoA [peroxisome] + oxygen [peroxisome] → hydrogen peroxide [peroxisome] + trans-2,cis-9-octadecadienoyl-CoA [peroxisome]
   Genes: YALI0E27654g
   Evidence: PMID 12697341
   Note: POX2, POX4, POX5

569. acyl-CoA oxidase (oleoyl-CoA), EC 1.3.3.6
   2.54466 prot_O74935 [cytoplasm] + oleoyl-CoA [peroxisome] + oxygen [peroxisome] → hydrogen peroxide [peroxisome] + trans-2,cis-9-octadecadienoyl-CoA [peroxisome]
   Genes: YALI0F10857g
   Evidence: PMID 12697341
   Note: POX2, POX4, POX5

570. acetyl-CoA C-acyltransferase (acetyl-CoA), EC 2.3.1.16
   0.808164 prot_Q05493 [cytoplasm] + CoA [peroxisome] + acetoacetyl-CoA [peroxisome] → 2 acetyl-CoA [peroxisome]
   Genes: YALI0E18568g
   Evidence: PMID 12697341
   Note: Reaction included due to orthology and bidirectional BLAST with S. cerevisiae gene, added by getModelFromHomology

571. acetyl-CoA C-acyltransferase (butanoyl-CoA), EC 2.3.1.16
   0.808164 prot_Q05493 [cytoplasm] + CoA [peroxisome] + 3-oxohexanoyl-CoA [peroxisome] → acetyl-CoA [peroxisome] + butanoyl-CoA [peroxisome]
   Genes: YALI0E18568g
   Evidence: PMID 12697341
   Note: Reaction included due to orthology and bidirectional BLAST with S. cerevisiae gene, added by getModelFromHomology

572. peroxisomal acyl-CoA thioesterase (4:0), EC 3.1.2.2
   2.01999 prot_Q6C1N6 [cytoplasm] + H2O [peroxisome] + butanoyl-CoA [peroxisome] → CoA [peroxisome] + H+ [peroxisome] + butyrate [peroxisome]
   Genes: YALI0F14729g
   Evidence: PMID 16490786
   Note: Reaction included due to orthology with S. cerevisiae gene, added by getModelFromHomology

573. acyl-CoA oxidase (butanoyl-CoA), EC 1.3.3.6
   2.52264 prot_O74936 [cytoplasm] + oxygen [peroxisome] + butanoyl-CoA [peroxisome] → hydrogen peroxide [peroxisome] + trans-but-2-enoyl-CoA [peroxisome]
   Genes: YALI0D24750g
   Evidence: PMID 12697341
   Note: POX3, POX4, POX5

574. acyl-CoA oxidase (butanoyl-CoA), EC 1.3.3.6
   oxygen + butanoyl-CoA → hydrogen peroxide + trans-but-2-enoyl-CoA  (peroxisome)
   Genes: YALI0D27654g
   Evidence: PMID 12697341
   Note: POX3, POX4, POX5

575. acyl-CoA oxidase (butanoyl-CoA), EC 1.3.3.6
   2.53363 prot_F2Z630 [cytoplasm] + oxygen [peroxisome] + butanoyl-CoA [peroxisome] → hydrogen peroxide [peroxisome] + trans-but-2-enoyl-CoA [peroxisome]
   Genes: YALI0C23859g
   Evidence: PMID 12697341
   Note: POX3, POX4, POX5

576. acetyl-CoA C-acyltransferase (hexanoyl-CoA), EC 2.3.1.16
   0.808164 prot_Q05493 [cytoplasm] + CoA [peroxisome] + 3-oxooctanoyl-CoA [peroxisome] → acetyl-CoA [peroxisome] + hexanoyl-CoA [peroxisome]
   Genes: YALI0E18568g
   Evidence: PMID 12697341
   Note: Reaction included due to orthology and bidirectional BLAST with S. cerevisiae gene, added by getModelFromHomology

577. peroxisomal acyl-CoA thioesterase (6:0), EC 3.1.2.2
   2.3453 prot_Q6C1N6 [cytoplasm] + H2O [peroxisome] + hexanoyl-CoA [peroxisome] → CoA [peroxisome] + H+ [peroxisome] + hexanoate [peroxisome]
   Genes: YALI0F14729g
   Evidence: PMID 16490786
   Note: Reaction included due to orthology with S. cerevisiae gene, added by getModelFromHomology

578. acyl-CoA oxidase (hexanoyl-CoA), EC 1.3.3.6
   2.52264 prot_O74936 [cytoplasm] + oxygen [peroxisome] + hexanoyl-CoA [peroxisome] → hydrogen peroxide [peroxisome] + trans-hex-2-enoyl-CoA [peroxisome]
   Genes: YALI0D24750g
   Evidence: PMID 12697341
   Note: POX3, POX4, POX5

579. acyl-CoA oxidase (hexanoyl-CoA), EC 1.3.3.6
   oxygen + hexanoyl-CoA → hydrogen peroxide + trans-hex-2-enoyl-CoA  (peroxisome)
   Genes: YALI0D27654g
   Evidence: PMID 12697341
   Note: POX3, POX4, POX5

580. acyl-CoA oxidase (hexanoyl-CoA), EC 1.3.3.6
   2.53363 prot_F2Z630 [cytoplasm] + oxygen [peroxisome] + hexanoyl-CoA [peroxisome] → hydrogen peroxide [peroxisome] + trans-hex-2-enoyl-CoA [peroxisome]
   Genes: YALI0C23859g
   Evidence: PMID 12697341
   Note: POX3, POX4, POX5

581. acetyl-CoA C-acyltransferase (stearoyl-CoA), EC 2.3.1.16
   0.808164 prot_Q05493 [cytoplasm] + CoA [peroxisome] + 3-oxoicosanoyl-CoA [peroxisome] → acetyl-CoA [peroxisome] + stearoyl-CoA [peroxisome]
   Genes: YALI0E18568g
   Evidence: PMID 12697341
   Note: Reaction included due to orthology and bidirectional BLAST with S. cerevisiae gene, added by getModelFromHomology

582. acyl-CoA oxidase (octadecanoyl-CoA), EC 1.3.3.6
   2.52264 prot_O74936 [cytoplasm] + oxygen [peroxisome] + stearoyl-CoA [peroxisome] → hydrogen peroxide [peroxisome] + trans-octadec-2-enoyl-CoA [peroxisome]
   Genes: YALI0D24750g

583. peroxisomal acyl-CoA thioesterase, EC 3.1.2.2
   4.23767 prot_Q6C1N6 [cytoplasm] + H2O [peroxisome] + stearoyl-CoA [peroxisome] → CoA [peroxisome] + H+ [peroxisome] + stearate [peroxisome]
   Genes: YALI0F14729g
   Evidence: PMID 10092594
   Note: Reaction included due to orthology with S. cerevisiae gene, added by getModelFromHomology

584. acetyl-CoA C-acyltransferase (icosanoyl-CoA), EC 2.3.1.16
   0.808164 prot_Q05493 [cytoplasm] + CoA [peroxisome] + 3-oxodocosanoyl-CoA [peroxisome] → acetyl-CoA [peroxisome] + icosanoyl-CoA [peroxisome]
   Genes: YALI0E18568g
   Evidence: PMID 12697341
   Note: Reaction included due to orthology and bidirectional BLAST with S. cerevisiae gene, added by getModelFromHomology

585. acyl-CoA oxidase (icosanoyl-CoA), EC 1.3.3.6
   2.49909 prot_O74934 [cytoplasm] + oxygen [peroxisome] + icosanoyl-CoA [peroxisome] → hydrogen peroxide [peroxisome] + trans-icos-2-enoyl-CoA [peroxisome]
   Genes: YALI0E32835g
   Evidence: PMID 12697341
   Note: POX2, POX4, POX5

586. acyl-CoA oxidase (icosanoyl-CoA), EC 1.3.3.6
   2.50977 prot_Q6C6T0 [cytoplasm] + oxygen [peroxisome] + icosanoyl-CoA [peroxisome] → hydrogen peroxide [peroxisome] + trans-icos-2-enoyl-CoA [peroxisome]
   Genes: YALI0E06567g
   Evidence: PMID 12697341
   Note: POX2, POX4, POX5

587. acyl-CoA oxidase (icosanoyl-CoA), EC 1.3.3.6
   2.52264 prot_O74936 [cytoplasm] + oxygen [peroxisome] + icosanoyl-CoA [peroxisome] → hydrogen peroxide [peroxisome] + trans-icos-2-enoyl-CoA [peroxisome]
   Genes: YALI0D24750g
   Evidence: PMID 12697341
   Note: POX2, POX4, POX5

588. acyl-CoA oxidase (icosanoyl-CoA), EC 1.3.3.6
   2.53363 prot_F2Z630 [cytoplasm] + oxygen [peroxisome] + icosanoyl-CoA [peroxisome] → hydrogen peroxide [peroxisome] + trans-icos-2-enoyl-CoA [peroxisome]
   Genes: YALI0C23859g
   Evidence: PMID 12697341
   Note: POX2, POX4, POX5

589. acyl-CoA oxidase (icosanoyl-CoA), EC 1.3.3.6
   2.56409 prot_F2Z627 [cytoplasm] + oxygen [peroxisome] + icosanoyl-CoA [peroxisome] → hydrogen peroxide [peroxisome] + trans-icos-2-enoyl-CoA [peroxisome]
   Genes: YALI0E27654g
   Evidence: PMID 12697341
   Note: POX2, POX4, POX5

590. acyl-CoA oxidase (icosanoyl-CoA), EC 1.3.3.6
   2.54466 prot_O74935 [cytoplasm] + oxygen [peroxisome] + icosanoyl-CoA [peroxisome] → hydrogen peroxide [peroxisome] + trans-icos-2-enoyl-CoA [peroxisome]
   Genes: YALI0F10857g
   Evidence: PMID 12697341
   Note: POX2, POX4, POX5

591. acetyl-CoA C-acyltransferase (docosanoyl-CoA), EC 2.3.1.16
   0.808164 prot_Q05493 [cytoplasm] + CoA [peroxisome] + 3-oxotetracosanoyl-CoA [peroxisome] → acetyl-CoA [peroxisome] + docosanoyl-CoA [peroxisome]
   Genes: YALI0E18568g
   Evidence: PMID 12697341
   Note: Reaction included due to orthology and bidirectional BLAST with S. cerevisiae gene, added by getModelFromHomology

592. acyl-CoA oxidase (docosanoyl-CoA), EC 1.3.3.6
   2.49909 prot_O74934 [cytoplasm] + oxygen [peroxisome] + docosanoyl-CoA [peroxisome] → hydrogen peroxide [peroxisome] + trans-docos-2-enoyl-CoA [peroxisome]
   Genes: YALI0E32835g
   Evidence: PMID 12697341
   Note: POX2, POX4, POX5

593. acyl-CoA oxidase (docosanoyl-CoA), EC 1.3.3.6
   2.50977 prot_Q6C6T0 [cytoplasm] + oxygen [peroxisome] + docosanoyl-CoA [peroxisome] → hydrogen peroxide [peroxisome] + trans-docos-2-enoyl-CoA [peroxisome]
   Genes: YALI0E06567g
   Evidence: PMID 12697341
   Note: POX2, POX4, POX5

594. acyl-CoA oxidase (docosanoyl-CoA), EC 1.3.3.6
   2.52264 prot_O74936 [cytoplasm] + oxygen [peroxisome] + docosanoyl-CoA [peroxisome] → hydrogen peroxide [peroxisome] + trans-docos-2-enoyl-CoA [peroxisome]
   Genes: YALI0D24750g
   Evidence: PMID 12697341
   Note: POX2, POX4, POX5

595. acyl-CoA oxidase (docosanoyl-CoA), EC 1.3.3.6
   2.53363 prot_F2Z630 [cytoplasm] + oxygen [peroxisome] + docosanoyl-CoA [peroxisome] → hydrogen peroxide [peroxisome] + trans-docos-2-enoyl-CoA [peroxisome]
   Genes: YALI0C23859g
   Evidence: PMID 12697341
   Note: POX2, POX4, POX5

596. acyl-CoA oxidase (docosanoyl-CoA), EC 1.3.3.6
   2.56409 prot_F2Z627 [cytoplasm] + oxygen [peroxisome] + docosanoyl-CoA [peroxisome] → hydrogen peroxide [peroxisome] + trans-docos-2-enoyl-CoA [peroxisome]
   Genes: YALI0E27654g
   Evidence: PMID 12697341
   Note: POX2, POX4, POX5

597. acyl-CoA oxidase (docosanoyl-CoA), EC 1.3.3.6
   2.54466 prot_O74935 [cytoplasm] + oxygen [peroxisome] + docosanoyl-CoA [peroxisome] → hydrogen peroxide [peroxisome] + trans-docos-2-enoyl-CoA [peroxisome]
   Genes: YALI0F10857g
   Evidence: PMID 12697341
   Note: POX2, POX4, POX5

598. acetyl-CoA C-acyltransferase (cis-tetradec-7-enoyl-CoA), EC 2.3.1.16
   0.808164 prot_Q05493 [cytoplasm] + CoA [peroxisome] + 3-oxo-cis-hexadec-9-enoyl-CoA [peroxisome] → acetyl-CoA [peroxisome] + cis-tetradec-7-enoyl-CoA [peroxisome]
   Genes: YALI0E18568g
   Evidence: PMID 12697341
   Note: Reaction included due to orthology and bidirectional BLAST with S. cerevisiae gene, added by getModelFromHomology

599. acyl-CoA oxidase (cis-tetradec-7-enoyl-CoA), EC 1.3.3.6
   2.49909 prot_O74934 [cytoplasm] + oxygen [peroxisome] + cis-tetradec-7-enoyl-CoA [peroxisome] → hydrogen peroxide [peroxisome] + trans-2,cis-7-tetradecadienoyl-CoA [peroxisome]
   Genes: YALI0E32835g
   Evidence: PMID 12697341
   Note: POX2, POX4, POX5

600. acyl-CoA oxidase (cis-tetradec-7-enoyl-CoA), EC 1.3.3.6
   2.50977 prot_Q6C6T0 [cytoplasm] + oxygen [peroxisome] + cis-tetradec-7-enoyl-CoA [peroxisome] → hydrogen peroxide [peroxisome] + trans-2,cis-7-tetradecadienoyl-CoA [peroxisome]
   Genes: YALI0E06567g
   Evidence: PMID 12697341
   Note: POX2, POX4, POX5

601. acyl-CoA oxidase (cis-tetradec-7-enoyl-CoA), EC 1.3.3.6
   2.52264 prot_O74936 [cytoplasm] + oxygen [peroxisome] + cis-tetradec-7-enoyl-CoA [peroxisome] → hydrogen peroxide [peroxisome] + trans-2,cis-7-tetradecadienoyl-CoA [peroxisome]
   Genes: YALI0D24750g
   Evidence: PMID 12697341
   Note: POX2, POX4, POX5

602. acyl-CoA oxidase (cis-tetradec-7-enoyl-CoA), EC 1.3.3.6
   2.53363 prot_F2Z630 [cytoplasm] + oxygen [peroxisome] + cis-tetradec-7-enoyl-CoA [peroxisome] → hydrogen peroxide [peroxisome] + trans-2,cis-7-tetradecadienoyl-CoA [peroxisome]
   Genes: YALI0C23859g
   Evidence: PMID 12697341
   Note: POX2, POX4, POX5

603. acyl-CoA oxidase (cis-tetradec-7-enoyl-CoA), EC 1.3.3.6
   2.56409 prot_F2Z627 [cytoplasm] + oxygen [peroxisome] + cis-tetradec-7-enoyl-CoA [peroxisome] → hydrogen peroxide [peroxisome] + trans-2,cis-7-tetradecadienoyl-CoA [peroxisome]
   Genes: YALI0E27654g
   Evidence: PMID 12697341
   Note: POX2, POX4, POX5

604. acyl-CoA oxidase (cis-tetradec-7-enoyl-CoA), EC 1.3.3.6
   2.54466 prot_O74935 [cytoplasm] + oxygen [peroxisome] + cis-tetradec-7-enoyl-CoA [peroxisome] → hydrogen peroxide [peroxisome] + trans-2,cis-7-tetradecadienoyl-CoA [peroxisome]
   Genes: YALI0F10857g
   Evidence: PMID 12697341
   Note: POX2, POX4, POX5

605. acetyl-CoA C-acyltransferase (cis-dodec-5-enoyl-CoA), EC 2.3.1.16
   0.808164 prot_Q05493 [cytoplasm] + CoA [peroxisome] + 3-oxo-cis-tetradec-7-enoyl-CoA [peroxisome] → acetyl-CoA [peroxisome] + cis-dodec-5-enoyl-CoA [peroxisome]
   Genes: YALI0E18568g
   Evidence: PMID 12697341
   Note: Reaction included due to orthology and bidirectional BLAST with S. cerevisiae gene, added by getModelFromHomology